Unassigned in Acinetobacter baumannii AB 2008 15 34 7
Subsystem of AGORA2 Acinetobacter baumannii AB 2008 15 34 7, a genome-scale metabolic model of Acinetobacter baumannii AB 2008 15 34 7, version 2.01. It holds 5 reactions and 4 genes.

reaction | equation | compartment | EC | gene rule | PMID
r0318i: Propanoate:CoA ligase (AMP-forming) irreversible | ATP + H+ + Propionate → Propinol adenylate + Diphosphate | cytosol | - | B751_RS0109210 | -
r0220: Propinol Adenylate:Coa Ligase (AMP-Forming) Ec:6.2.1.17 Ec:6.2.1.1 | Propinol adenylate + CoA ⇌ AMP + H+ + Propanoyl-CoA | cytosol | 6.2.1.17 | B751_RS0109210 | -
r0339: ATP:(R)-Glycerate 3-Phosphotransferase Ec:2.7.1.31 | ATP + D-glycerate → 3-Phospho-D-glycerate + ADP + H+ | cytosol | 2.7.1.31 | B751_RS0101825 | -
r0422: Isocitrate:NADP+ Oxidoreductase (Decarboxylating) Ec:1.1.1.42 | Isocitrate + NADP+ ⇌ oxalatosuccinate(3-) + H+ + NADPH | cytosol | 1.1.1.42 | B751_RS0102460 or B751_RS0102470 | -
r0082: Oxalosuccinate:NADP+ Oxidoreductase (Decarboxylating) Ec:1.1.1.42 | oxalatosuccinate(3-) + H+ → 2-Oxoglutarate + CO2 | cytosol | 1.1.1.42 | B751_RS0102470 or B751_RS0102460 | -